One subsystem of bg11-EX_photon_e:5.41-1_b_sunrise_30Context_Model (extrevaro/e-merlin), a genome-scale metabolic model of an organism or community that the file does not name: 4 reactions and 2 genes.
The model file names no subsystems; reactions are grouped by the subsystem or pathway that their identifiers have in BiGG, VMH, KEGG or MetaCyc, so a group may be only a fragment of its pathway.

reaction | equation | compartment | EC | gene rule | PMID
Cob(II)yrinic acid a,c-diamide reductase | NADH + 2 Cob(II)yrinate a,c diamide => H+ + NAD+ + 2 Cob(I)yrinate a,c diamide | cytosol | - | - | -
Adenosylcobinamide-phosphate synthase | ATP C10H12N5O13P3 + Adenosyl-cobyric acid + 1-Aminopropan-2-ol => ADP C10H12N5O10P2 + H+ + Phosphate + Adenosyl cobinamide | cytosol | 6.3.1.10 | SGL_RS12265 | -
Adenosylcobinamide-phosphate synthase | ATP C10H12N5O13P3 + Adenosyl-cobyric acid + D-1-Aminopropan-2-ol O-phosphate => ADP C10H12N5O10P2 + H+ + Adenosyl cobinamide phosphate + Phosphate | cytosol | 6.3.1.10 | SGL_RS12265 | -
Phosphopantothenate-cysteine ligase | CTP C9H12N3O14P3 + L-Cysteine + D-4'-Phosphopantothenate => H+ + Phosphate + CDP C9H12N3O11P2 + N-((R)-4-Phosphopantothenoyl)-L-cysteine | cytosol | 6.3.2.5 | SGL_RS08945 | -

Genes: SGL_RS12265, SGL_RS08945

Subsystem: Vitamins and Cofactor Biosynthesis